Arginine and proline metabolism in Streptococcus agalactiae CCUG 49087
Subsystem of AGORA2 Streptococcus agalactiae CCUG 49087, a genome-scale metabolic model of Streptococcus agalactiae CCUG 49087, version 2.01. It holds 19 reactions and 25 genes.

- 1-Pyrroline-4-hydroxy-2-carboxylate + H2O + H+ ⇌ 2,5-Dioxopentanoate + Ammonium in the cytosol. 1-Pyrroline-4-hydroxy-2-carboxylate aminohydrolase (decyclizing) (EC 3.5.4.22), encoded by SAG0079_RS120005.
- 5-Deoxyadenosine + H2O → 5-deoxyribose + Adenine in the cytosol. 5-deoxyadenosine nuclosidase, no gene assigned.
- S-Adenosyl-L-methionine + H+ → S-Adenosylmethioninamine + CO2 in the cytosol. Adenosylmethionine Decarboxylase (EC 4.1.1.50), no gene assigned.
- 4-Aminobutanoate + L-arginine ⇌ 4-Guanidinobutanoate + Ornithine in the cytosol. L-Arginine:glycine amidinotransferase, encoded by SAG0079_RS112605 or fsa or SAG0079_RS114720.
- 2-Oxoglutarate + Ornithine → L-Glutamate 5-semialdehyde + L-glutamate in the cytosol. ornithine transaminase (EC 2.6.1.13), no gene assigned.
- L-Glutamate 5-phosphate + H+ + NADPH ⇌ L-Glutamate 5-semialdehyde + NADP+ + phosphate in the cytosol. Glutamate-5-semialdehyde dehydrogenase, reversible (EC 1.2.1.41), encoded by 1154818.3.1553.peg.
- ATP + L-glutamate → ADP + L-Glutamate 5-phosphate in the cytosol. glutamate 5-kinase (EC 2.7.2.11), encoded by 1154818.3.1552.peg.
- L-arginine + H2O → L-citrulline + Ammonium in the cytosol. Arginine deiminase (EC 3.5.3.6), encoded by (SAG0079_RS113475 or arcA) or (SAG0079_RS113475 or arcA).
- ATP + CO2 + Ammonium ⇌ ADP + Carbamoyl phosphate + 2 H+ in the cytosol. Carbamate kinase (EC 2.7.2.2), encoded by WP_001074356.1 or SAG0079_RS113490 or WP_000237850.1 or SAG0079_RS113295.
- N(2)-acetyl-L-ornithine + Carbamoyl phosphate → N-Acetyl-L-citrulline + phosphate in the cytosol. N-acetylornithine carbamoyltransferase (EC 2.1.3.9), encoded by WP_001203826.1 or SAG0079_RS112860 or WP_000141859.1.
- creatinine + H2O + H+ ⇌ N-Methylhydantoin + Ammonium in the cytosol. Creatinine iminohydrolase, encoded by SAG0079_RS119995.
- 2-Oxoglutarate + erythro-4-hydroxy-L-glutamate(1-) → 4-hydroxy-2-oxoglutarate(2-) + L-glutamate in the cytosol. L-Erythro-4-Hydroxyglutamate:2-Oxoglutarate Aminotransferase (EC 2.6.1.1), encoded by SAG0079_RS119070 or WP_000221828.1.
- 4-hydroxy-2-oxoglutarate(2-) ⇌ glyoxylate + Pyruvate in the cytosol. 2-dehydro-3-deoxy-phosphogluconate aldolase (EC 4.1.2.14), encoded by ((SAG0079_RS115630 or SAG0079_RS114945) and (SAG0079_RS114945 or SAG0079_RS115630)) or (SAG0079_RS115630 or SAG0079_RS114945).
- gamma-glutamyl-gamma-butyraldehyde + H2O + NADP+ ⇌ gamma-glutamyl-gamma aminobutyric acid + 2 H+ + NADPH in the cytosol. gamma-glutamyl-gamma aminobutyric acid dehydrogenase (EC 1.2.1.-), encoded by SAG0079_RS111845 or WP_000542446.1.
- gamma-glutamyl-gamma-butyraldehyde + H2O + NAD+ ⇌ gamma-glutamyl-gamma aminobutyric acid + 2 H+ + NADH in the cytosol. Gamma-glutamyl-gamma aminobutyric acid dehydrogenase, NAD (EC 1.2.1.-), encoded by WP_000542446.1 or SAG0079_RS111845.
- 5-Methylthioadenosine + H2O → 5-Methylthio-D-ribose + Adenine in the cytosol. methylthioadenosine nucleosidase (EC 3.2.2.16), encoded by SAG0079_RS117610 and SAG0079_RS117610.
- NADP+ + L-proline ⇌ 1-Pyrroline-5-carboxylate + 2 H+ + NADPH in the cytosol. L-ProlineNADP+ 5-oxidoreductase (EC 1.5.1.2), encoded by SAG0079_RS118595 or WP_001869147.1.
- NAD+ + L-proline → 1-Pyrroline-5-carboxylate + 2 H+ + NADH in the cytosol. L-ProlineNAD+ 5-Oxidoreductase (EC 1.5.1.2, 1.5.99.8), encoded by WP_001869147.1 or SAG0079_RS118595.
- 2 H2O + 2 H+ + N2-Succinyl-L-arginine → CO2 + 2 Ammonium + N2-Succinyl-L-ornithine in the cytosol. Succinylarginine dihydrolase (EC 2.6.1.69), encoded by arcA or SAG0079_RS113475.